Valine, leucine, and isoleucine metabolism in Klebsiella pneumoniae subsp pneumoniae ST512 K30BO
Subsystem of AGORA2 Klebsiella pneumoniae subsp pneumoniae ST512 K30BO, a genome-scale metabolic model of Klebsiella pneumoniae subsp pneumoniae ST512 K30BO, version 2.01. It holds 36 reactions and 45 genes.
Reactions are grouped by the subsystem they have in other AGORA2 strains.

1. (R)-2,3-Dihydroxy-3-methylpentanoate:NADP+ oxidoreductase (23DHMPO), EC 1.1.1.86
   (R)-2,3-Dihydroxy-3-methylpentanoate + NADP+ <-> (R)-3-Hydroxy-3-methyl-2-oxopentanoate + H+ + NADPH  (cytoplasm)
   Genes: BN18_RS02765 or WP_002883178.1 or WP_002883178.1 or BN18_RS02765
   MetaNetX MNXR83171

2. (S)-2-Aceto-2-hydroxybutanoate isomerase (2AHBUTI), EC 1.1.1.86, 5.4.99.3
   (S)-2-Aceto-2-hydroxybutanoate <-> (R)-3-Hydroxy-3-methyl-2-oxopentanoate  (cytoplasm)
   Genes: BN18_RS02765 or WP_002883178.1 or WP_002883178.1 or BN18_RS02765
   MetaNetX MNXR76597

3. acyl-CoA dehydrogenase (Isobutiryl-CoA) (ACOADH2), EC 1.3.8.1
   2 isobutyryl-CoA(4-) + O2 -> 2 2-Methylprop-2-enoyl-CoA + 2 H2O  (cytoplasm)
   Genes: BN18_RS06905
   MetaNetX MNXR428

4. L-2-aminohexanedioate:L-cysteine:L-valine ligase (AMP-forming, valine-inverting) (AHCVL)
   L-2-aminoadipate(1-) + 3 ATP + L-cysteine + H2O + L-valine <-> 3 AMP + delta(L-2-Aminoadipyl)-L-cysteinyl-D-valine + 3 H+ + 3 Diphosphate  (cytoplasm)
   Genes: WP_002916600.1

5. (2S)-alpha-Leucine 2,3-aminomutase (ALAM)
   L-leucine <-> (3R)-beta-Leucine  (cytoplasm)
   Genes: BN18_RS22670 or WP_002893882.1

6. dihydroxy-acid dehydratase (2,3-dihydroxy-3-methylbutanoate) (DHAD1), EC 4.2.1.9
   (R)-2,3-Dihydroxy-3-methylbutanoate -> 3-methyl-2-oxobutanoate + H2O  (cytoplasm)
   Genes: BN18_RS02780 or WP_002883173.1
   MetaNetX MNXR68691

7. 3-methyl-2-oxobutanoate synthase (3MOBS), EC 2.3.3.13, 4.1.3.12
   3-Carboxy-3-hydroxy-4-methylpentanoate + CoA + H+ <-> 3-methyl-2-oxobutanoate + Acetyl-CoA + H2O  (cytoplasm)
   Genes: BN18_RS09470 or WP_002888490.1 or BN18_RS20740 or WP_002914344.1
   MetaNetX MNXR3135

8. Valine Transaminase (VALTA), EC 2.6.1.42, 2.6.1.6
   2-Oxoglutarate + L-valine <-> 3-methyl-2-oxobutanoate + L-glutamate  (cytoplasm)
   Genes: BN18_RS02785
   KEGG R01214; MetaNetX MNXR96230

9. Valine-pyruvate aminotransferase, reversible (VPAMTr), EC 2.6.1.66
   Pyruvate + L-valine <-> 3-methyl-2-oxobutanoate + L-alanine  (cytoplasm)
   Genes: BN18_RS24385
   MetaNetX MNXR5342

10. Isoleucine Transaminase (ILETA), EC 2.6.1.42
   2-Oxoglutarate + L-isoleucine <-> 3-methyl-2-oxopentanoate + L-glutamate  (cytoplasm)
   Genes: BN18_RS02785
   Rhea 24804; KEGG R02199; MetaNetX MNXR96228

11. 2-oxoisovalerate dehydrogenase (acylating; 3-methyl-2-oxopentanoate) (OIVD3), EC 1.2.1.25
   3-methyl-2-oxopentanoate + CoA + NAD+ -> 2-methylbutanoyl-CoA(4-) + CO2 + NADH  (cytoplasm)
   MetaNetX MNXR79602

12. (S)-2-methylbutanoyl-CoA:oxygen 2,3-oxidoreductase (ACOAD20), EC 1.3.8.1
   2 2-methylbutanoyl-CoA(4-) + O2 -> 2 2-methylcrotonoyl-CoA(4-) + 2 H2O  (cytoplasm)
   Genes: BN18_RS06905
   MetaNetX MNXR79601

13. Leucine Transaminase (LEUTA), EC 2.6.1.42, 2.6.1.6, 2.6.1.67
   2-Oxoglutarate + L-leucine <-> 4-methyl-2-oxopentanoate + L-glutamate  (cytoplasm)
   Genes: BN18_RS02785
   Rhea 18324; KEGG R01090; MetaNetX MNXR96229

14. 2-oxoisovalerate dehydrogenase (acylating; 4-methyl-2-oxopentaoate) (OIVD1r), EC 1.2.1.25
   4-methyl-2-oxopentanoate + CoA + NAD+ <-> CO2 + Isovaleryl-CoA + NADH  (cytoplasm)
   MetaNetX MNXR3955

15. 3-Methylbutanoyl-CoA:(acceptor) 2,3-oxidoreductase (ACOAD8), EC 1.3.8.4
   FAD + Isovaleryl-CoA <-> 3-methylbut-2-enoyl-CoA(4-) + FADH2  (cytoplasm)
   Genes: WP_004151338.1 or BN18_RS18415
   MetaNetX MNXR81484

16. Dihydroxy-acid dehydratase (2,3-dihydroxy-3-methylpentanoate) (DHAD2), EC 4.2.1.9
   (R)-2,3-Dihydroxy-3-methylpentanoate -> 3-methyl-2-oxopentanoate + H2O  (cytoplasm)
   Genes: BN18_RS02780 or WP_002883173.1
   MetaNetX MNXR79704

17. 3 hydroxyisobutyrate dehydrogenase (HIBD), EC 1.1.1.31
   3-hydroxy-2-methylpropanoate + NAD+ -> 2-methyl-3-oxopropanoate + H+ + NADH  (cytoplasm)
   Genes: BN18_RS11760 or WP_071526697.1 or BN18_RS07940 or BN18_RS08880
   MetaNetX MNXR2960

18. methylmalonate-semialdehyde dehydrogenase (MMSAD1), EC 1.2.1.27
   2-methyl-3-oxopropanoate + CoA + NAD+ -> CO2 + NADH + Propanoyl-CoA  (cytoplasm)
   Genes: BN18_RS04815
   MetaNetX MNXR3609

19. (2R,3S)-3-methylmalate:NAD+ oxidoreductase (IPMD2)
   D-erythro-3-Methylmalate + NAD+ -> 2-Oxobutanoate + CO2 + NADH  (cytoplasm)
   Genes: BN18_RS09475 or WP_002888487.1

20. (S)-2-Aceto-2-hydroxybutanoate pyruvate-lyase (carboxylating) (ACHBPL), EC 2.2.1.6
   2-Oxobutanoate + Hydroxy ethyl Thiamin diphosphate <-> (S)-2-Aceto-2-hydroxybutanoate + Thiamine diphosphate  (cytoplasm)
   Genes: ((BN18_RS09460 or BN18_RS02795) and (BN18_RS02790 or BN18_RS09455 or WP_002888536.1)) or WP_032457725.1 or WP_002915043.1
   MetaNetX MNXR79679

21. pyruvatethiamin diphosphate acetaldehydetransferase (ACLS_a), EC 2.2.1.6
   H+ + Pyruvate + Thiamine diphosphate -> CO2 + Hydroxy ethyl Thiamin diphosphate  (cytoplasm)
   Genes: BN18_RS11675 or ((WP_002888536.1 or BN18_RS09455 or BN18_RS02790) and (BN18_RS09460 or BN18_RS02795)) or BN18_RS12620 or BN18_RS09275 or WP_032457725.1 or WP_002915043.1 or BN18_RS11675
   MetaNetX MNXR73600

22. 2-Acetolactate pyruvate-lyase (carboxylating) (ACLS_b), EC 2.2.1.6
   (S)-2-Acetolactate + Thiamine diphosphate <-> Hydroxy ethyl Thiamin diphosphate + Pyruvate  (cytoplasm)
   Genes: ((BN18_RS09460 or BN18_RS02795) and (WP_002888536.1 or BN18_RS02790 or BN18_RS09455)) or BN18_RS12620 or WP_032457725.1 or WP_002915043.1
   MetaNetX MNXR70454

23. acetolactate synthase (ACLS), EC 2.2.1.6
   H+ + 2 Pyruvate -> (S)-2-Acetolactate + CO2  (cytoplasm)
   Genes: WP_032457725.1 or WP_002915043.1
   MetaNetX MNXR68259

24. (S)-2-Acetolactate isomerase (ALACI), EC 5.4.99.3, 1.1.1.86
   (S)-2-Acetolactate <-> 2-Oxo-3-hydroxyisovalerate  (cytoplasm)
   Genes: BN18_RS02765 or WP_002883178.1
   MetaNetX MNXR74397

25. ketol-acid reductoisomerase (2,3-dihydroxy-3-methylbutanoate) (KARA3), EC 1.1.1.86
   (R)-2,3-Dihydroxy-3-methylbutanoate + NADP+ <-> 2-Oxo-3-hydroxyisovalerate + H+ + NADPH  (cytoplasm)
   Genes: WP_002883178.1 or BN18_RS02765 or BN18_RS02765 or WP_002883178.1
   MetaNetX MNXR74267

26. ketol-acid reductoisomerase (2,3-dihydroxy-3-methylbutanoate) (KARA1), EC 1.1.1.86
   (R)-2,3-Dihydroxy-3-methylbutanoate + NADP+ <-> (S)-2-Acetolactate + H+ + NADPH  (cytoplasm)
   Genes: BN18_RS02765 or WP_002883178.1 or BN18_RS02765 or WP_002883178.1
   MetaNetX MNXR69294

27. Lipoamide synthase (LPAMS), EC 1.2.4.1
   S-Acetyldihydrolipoamide + Thiamine diphosphate -> Hydroxy ethyl Thiamin diphosphate + lipoamide  (cytoplasm)
   Genes: BN18_RS09275
   MetaNetX MNXR79609

28. 3-isopropylmalate dehydrogenase (EC 1.1.1.85) (IPMDr)
   3-Carboxy-2-hydroxy-4-methylpentanoate + NAD+ <-> 3-Carboxy-4-methyl-2-oxopentanoate + H+ + NADH  (cytoplasm)
   Genes: WP_002888487.1 or BN18_RS09475 or WP_002888487.1 or BN18_RS09475
   MetaNetX MNXR3132

29. 2-Oxo-4-methyl-3-carboxypentanoate decarboxylation (OMCDC), EC 1.1.1.85
   3-Carboxy-4-methyl-2-oxopentanoate + H+ -> 4-methyl-2-oxopentanoate + CO2  (cytoplasm)
   Genes: BN18_RS09475 or WP_002888487.1
   MetaNetX MNXR3962

30. 3-isopropylmalate dehydratase (IPPMIa), EC 4.2.1.33
   3-Carboxy-2-hydroxy-4-methylpentanoate <-> 2-Isopropylmaleate + H2O  (cytoplasm)
   Genes: BN18_RS09485 or WP_002888481.1 or BN18_RS09480 or WP_002888484.1 or ((WP_002888484.1 or BN18_RS09480) and (BN18_RS09485 or WP_002888481.1))
   MetaNetX MNXR3134

31. 2-isopropylmalate hydratase (IPPMIb), EC 4.2.1.33
   2-Isopropylmaleate + H2O <-> 3-Carboxy-3-hydroxy-4-methylpentanoate  (cytoplasm)
   Genes: BN18_RS09485 or WP_002888481.1 or WP_002888484.1 or BN18_RS09480 or ((WP_002888481.1 or BN18_RS09485) and (WP_002888484.1 or BN18_RS09480))
   MetaNetX MNXR3133

32. 2-Methylacetyl-CoA thiolase (MACCOAT), EC 2.3.1.16
   2-methylacetoacetyl-CoA(4-) + CoA -> Acetyl-CoA + Propanoyl-CoA  (cytoplasm)
   Genes: BN18_RS00470 or BN18_RS11755 or BN18_RS08885 or BN18_RS16625 or WP_004151639.1
   MetaNetX MNXR342

33. (2R,3S)-2-methylmalyl-CoA hydro-lyase (2-methylfumaryl-CoA-forming) (MMCOAHL)
   L-erythro-3-Methylmalyl-CoA <-> H2O + H+ + Mesaconyl-CoA  (cytoplasm)
   Genes: BN18_RS08880 or BN18_RS11760

34. methylmalonate-semialdehyde dehydrogenase (propanol) (MMSAD2), EC 1.2.1.27
   CoA + NAD+ + Propanal -> H+ + NADH + Propanoyl-CoA  (cytoplasm)
   Genes: BN18_RS23780
   MetaNetX MNXR3606

35. methylmalonate-semialdehyde dehydrogenase (malonic semialdehyde) (MMSAD3), EC 1.2.1.27
   CoA + 3-oxopropanoate + NAD+ -> Acetyl-CoA + CO2 + NADH  (cytoplasm)
   Genes: BN18_RS04815
   MetaNetX MNXR3607

36. 3-oxoacid CoA-transferase (Succinyl-CoA: acetoacetate) (OCOAT1), EC 2.8.3.5
   Acetoacetate + Succinyl-CoA -> Acetoacetyl-CoA + Succinate  (cytoplasm)
   Genes: BN18_RS27770 or BN18_RS05285

Genes: BN18_RS02765, WP_002883178.1, BN18_RS09470, WP_002888490.1, BN18_RS20740, WP_002914344.1, BN18_RS09460, BN18_RS02795, BN18_RS02790, BN18_RS09455, WP_002888536.1, WP_032457725.1, WP_002915043.1, BN18_RS11675, BN18_RS12620, BN18_RS09275, BN18_RS06905, WP_004151338.1, BN18_RS18415, WP_002916600.1, BN18_RS22670, WP_002893882.1, BN18_RS02780, WP_002883173.1, BN18_RS11760, WP_071526697.1, BN18_RS07940, BN18_RS08880, BN18_RS02785, BN18_RS09475, WP_002888487.1, BN18_RS09485, WP_002888481.1, BN18_RS09480, WP_002888484.1, BN18_RS00470, BN18_RS11755, BN18_RS08885, BN18_RS16625, WP_004151639.1, BN18_RS04815, BN18_RS23780, BN18_RS27770, BN18_RS05285, BN18_RS24385